Pentose and glucuronate interconversions in Staphylococcus aureus subsp aureus CIG1176
Subsystem of AGORA2 Staphylococcus aureus subsp aureus CIG1176, a genome-scale metabolic model of Staphylococcus aureus subsp aureus CIG1176, version 2.01. It holds 3 reactions and 3 genes.

1. L-arabinitol:NADP oxidoreductase (ABTOXy), EC 1.1.1.21
   L-arabinitol + NADP+ ⇌ L-arabinose + H+ + NADPH  (cytosol)
   Genes: DH40_RS11105 or DH40_RS17095
   MetaNetX MNXR757

2. L-ribulose-5-phosphate 3-epimerase (RB5PE), EC 5.1.3.22, 5.-.-.-
   L-Ribulose 5-phosphate ⇌ L-Xylulose 5-phosphate  (cytosol)
   Genes: 931445.3.1871_38.peg
   MetaNetX MNXR5347

3. UDPglucoseNAD+ oxidoreductase (UDPGDr), EC 1.1.1.22
   H2O + 2 NAD+ + UDPglucose ⇌ 3 H+ + 2 NADH + UDP-D-glucuronate  (cytosol)
   MetaNetX MNXR70030